NAD metabolism in Streptococcus pneumoniae GA17328
Subsystem of AGORA2 Streptococcus pneumoniae GA17328, a genome-scale metabolic model of Streptococcus pneumoniae GA17328, version 2.01. It holds 11 reactions and 9 genes.

- ATP + NAD+ → ADP + H+ + NADP+ in the cytosol. NAD Kinase (EC 2.7.1.23), encoded by SPAR49_RS09225. Rhea 18632; KEGG R00104; MetaNetX MNXR101882.
- dTTP + NAD+ → dTDP + H+ + NADP+ in the cytosol. NAD kinase (dTTP) (EC 2.7.1.23), encoded by SPAR49_RS09225. MetaNetX MNXR94325.
- 2 H+ + 5-Phospho-alpha-D-ribose 1-diphosphate + quinolinate(2-) → CO2 + Nicotinate D-ribonucleotide + Diphosphate in the cytosol. Nicotinate-Nucleotide Diphosphorylase (Carboxylating) (EC 2.4.2.19), encoded by 760790.3.2050.peg. Rhea 12736; KEGG R03348; MetaNetX MNXR101980.
- ATP + H+ + Nicotinate D-ribonucleotide → Deamino-NAD+ + Diphosphate in the cytosol. Nicotinate-Nucleotide Adenylyltransferase (EC 2.7.7.1, 2.7.7.18), encoded by 760790.3.1792_4.peg. Rhea 22863; KEGG R03005; MetaNetX MNXR101978.
- ATP + Deamino-NAD+ + Ammonium → AMP + H+ + NAD+ + Diphosphate in the cytosol. NAD synthase (nh3) (EC 6.3.1.5, 6.3.5.1), encoded by 760790.3.1465.peg. Rhea 21191; KEGG R00189; MetaNetX MNXR101897.
- 5,6-Dimethylbenzimidazole + Nicotinate D-ribonucleotide → N1-(5-Phospho-alpha-D-ribosyl)-5,6-dimethylbenzimidazole + H+ + Nicotinate in the cytosol. Nicotinate-nucleotide dimethylbenzimidazole phosphoribosyltransferase (EC 2.4.2.21), no gene assigned. MetaNetX MNXR3837.
- H+ + Nicotinate + 5-Phospho-alpha-D-ribose 1-diphosphate → Nicotinate D-ribonucleotide + Diphosphate in the cytosol. NAPRTase (EC 2.4.2.11), encoded by SPAR49_RS10615. MetaNetX MNXR101910.
- H+ + Nicotinate + alpha-D-Ribose 1-phosphate ⇌ Nicotinate D-ribonucleoside + phosphate in the cytosol. nucleotide phosphatase (EC 2.4.2.1), encoded by SPAR49_RS07890 or SPAR49_RS07910. MetaNetX MNXR3856.
- Hydrogen peroxide + H+ + NADH → 2 H2O + NAD+ in the cytosol. NADH peroxidase, encoded by SPAR49_RS10770.
- phosphate + N-Ribosylnicotinamide ⇌ H+ + Nicotinamide + alpha-D-Ribose 1-phosphate in the cytosol. Purine-Nucleoside Phosphorylase (EC 2.4.2.-, 2.4.2.1), encoded by (SPAR49_RS07890 or SPAR49_RS07910) or SPAR49_RS07890. KEGG R02294; MetaNetX MNXR103048.
- H2O + Nicotinamide → Nicotinate + Ammonium in the cytosol. nicotinamidase (EC 3.5.1.19), encoded by SPAR49_RS11310. MetaNetX MNXR83458.